Generated by homology with MetaCyc database (JunGeng/Microbiota-D3): pyrimidine deoxyribonucleotides biosynthesis from CTP
Organism: Haemophilus parainfluenzae ATCC 33392
5 reactions and 5 genes.

reaction | equation | compartment | EC | gene rule | PMID
CDP reductase | CDP + Red-Thioredoxin -> dCDP + Ox-Thioredoxin + H2O | system | 1.17.4.1 | nrdB [WP_005696318.1] | -
dCDP kinase | ATP + dCDP -> ADP + dCTP | system | 2.7.4.6 | ndk [WP_005695291.1] or adk [WP_005695482.1] | -
dTMP synthase;thymidylate synthase;5,10-methylenetetrahydrofolate:dUMP C-methyltransferase | dUMP + (-)CH2H4folate -> DIHYDROFOLATE-GLU-N + dTMP | system | 2.1.1.45 | I6H57_RS01475 [WP_005695516.1] | -
thymidylate kinase;dTMP kinase | ATP + dTMP -> ADP + dTDP | system | 2.7.4.12, 2.7.4.13, 2.7.4.9 | tmk [WP_005694913.1] | -
dTDP kinase | ATP + dTDP -> ADP + dTTP | system | 2.7.4.6 | ndk [WP_005695291.1] or adk [WP_005695482.1] | -